AGORA 1.03 Aggregatibacter aphrophilus NJ8700: Urea cycle
Organism: Aggregatibacter aphrophilus NJ8700
3 reactions and 2 genes.

reaction | equation | compartment | EC | gene rule | PMID
G5SADs: L-Glutamate 5-Semialdehyde Dehydratase (Spontaneous) | L-Glutamate 5-semialdehyde → 1-Pyrroline-5-carboxylate + H2O + H+ | cytosol | - | unknown gene | -
OCBT: ornithine carbamoyltransferase | Carbamoyl phosphate + Ornithine ⇌ L-citrulline + H+ + phosphate | cytosol | 2.1.3.3 | g.2675.peg.1478 | -
ORNDC: Ornithine Decarboxylase | H+ + Ornithine → CO2 + Putrescine | cytosol | 4.1.1.17 | g.2675.peg.917 | -

Genes: g.2675.peg.1478, g.2675.peg.917